28035.8 (emmamglass/ProbioticsAndWomensHealth): Glycine, serine and threonine metabolism
Organism: Staphylococcus lugdunensis
27 reactions and 35 genes.
The model file names no subsystems; reactions are grouped by the subsystem or pathway that their identifiers have in BiGG, VMH, KEGG or MetaCyc, so a group may be only a fragment of its pathway.
Gene identifiers with a prefix, such as slg:SLGD_01571, appear to be sequence matches in KEGG and can belong to other species.

reaction | equation | compartment | EC | gene rule | PMID
Aspartate Kinase | ATP + L-Aspartate <=> 4-Phospho-L-aspartate + ADP | cytosol | 2.7.2.4 | slg:SLGD_01571 or slg:SLGD_01486 | -
Aspartate-Semialdehyde Dehydrogenase | NADPH + H+ + 4-Phospho-L-aspartate <=> NADP + Phosphate + L-Aspartate4-semialdehyde | cytosol | 1.2.1.11 | slg:SLGD_01487 or kci:CKCE_0405 | -
Homoserine Dehydrogenase | NAD + L-Homoserine <=> L-Aspartate4-semialdehyde + NADH + H+ | cytosol | 1.1.1.3 | slg:SLGD_01570 | -
Homoserine Dehydrogenase | NADP + L-Homoserine <=> NADPH + H+ + L-Aspartate4-semialdehyde | cytosol | 1.1.1.3 | slg:SLGD_01570 | -
L-Serine Ammonia-Lyase | L-Serine => NH3 + Pyruvate | cytosol | 4.2.1.13, 4.3.1.17, 4.3.1.19 | slg:SLGD_02330 or slg:SLGD_00470 or slg:SLGD_00469 or slg:SLGD_00961 | -
Serine--Pyruvate Aminotransferase | Pyruvate + L-Serine <=> L-Alanine + Hydroxypyruvate | cytosol | 2.6.1.51 | paru:CYR75_05580 | -
D-Glycerate Dehydrogenase | NAD + Glycerate <=> Hydroxypyruvate + NADH + H+ | cytosol | 1.1.1.26, 1.1.1.29, 1.1.1.81 | sln:SLUG_19350 or slg:SLGD_00724 | -
Serine--Glyoxylate Aminotransferase | Glyoxalate + L-Serine <=> Glycine + Hydroxypyruvate | cytosol | 2.6.1.45 | paru:CYR75_05580 | -
Glycine-Cleavage Complex (Lipoylprotein), Mitochondrial | Glycine + H+ + Lipoylprotein <=> S-Aminomethyldihydrolipoylprotein + CO2 | cytosol | 1.4.4.2 | slg:SLGD_01380 or slg:SLGD_01379 | -
S-Aminomethyldihydrolipoylprotein:(6S)-Tetrahydrofolate Aminomethyltransferase (Ammonia-Forming) | Tetrahydrofolate + S-Aminomethyldihydrolipoylprotein <=> NH3 + 5-10-Methylenetetrahydrofolate + Dihydrolipolprotein | cytosol | 2.1.2.10 | slg:SLGD_01378 | -
5,10-Methylenetetrahydrofolate:glycine hydroxymethyltransferase | L-Serine + Tetrahydrofolate <=> H2O + Glycine + 5-10-Methylenetetrahydrofolate | cytosol | 2.1.2.1 | slg:SLGD_00911 | -
Acetyl-Coa:Glycine C-Acetyltransferase | Acetyl-CoA + Glycine <=> CoA + L-2-Amino-acetoacetate | cytosol | 2.3.1.29 | slg:SLGD_02339 | -
L-Threonine:NAD+ oxidoreductase | NAD + L-Threonine <=> L-2-Amino-acetoacetate + NADH + H+ | cytosol | 1.1.1.103 | spib:G8759_17270 | -
Rxn0-5234.M.Chlamyexp.L-Allo-Threonine | L-Allothreonine <=> Glycine + Acetaldehyde | cytosol | 4.1.2.48, 4.1.2.49, 4.1.2.5 | slg:SLGD_01581 | -
Threonine Aldolase | L-Threonine <=> Glycine + Acetaldehyde | cytosol | 4.1.2.5 | slg:SLGD_01581 | -
Glycine Transaminase | L-Glutamate + Glyoxalate <=> 2-Oxoglutarate + Glycine | cytosol | 2.6.1.4, 2.6.1.44 | paru:CYR75_05580 | -
dihydrolipoylprotein:NAD+ oxidoreductase | Dihydrolipolprotein + NAD <=> Lipoylprotein + NADH + H+ | cytosol | 1.8.1.4 | slg:SLGD_01397 or slg:SLGD_00229 or cbar:PATL70BA_2412 or slg:SLGD_01779 or slg:SLGD_00513 | -
Betaine-Aldehyde Dehydrogenase | Betaine aldehyde + H2O + NAD <=> BET + NADH + 2 H+ | cytosol | 1.2.1.8 | sln:SLUG_03660 | -
P-Cumic Alcohol:Nadp+ Oxidoreductase | H2O + NADP + Betaine aldehyde <=> NADPH + 2 H+ + BET | cytosol | 1.2.1.8 | sln:SLUG_03660 | -
Phosphoglycerate Dehydrogenase | NAD + 3-Phosphoglycerate <=> 3-Phosphonooxypyruvate + NADH + H+ | cytosol | 1.1.1.95 | pft:JBW_04032 or slg:SLGD_01207 | -
Cystathionine gamma-lyase | Cystathionine + H2O => NH3 + L-Cysteine + 2-Oxobutyrate | cytosol | 4.4.1.1 | slg:SLGD_02456 | -
ATP:L-homoserine O-phosphotransferase | ATP + L-Homoserine => ADP + H+ + O-Phospho-L-homoserine | cytosol | 2.7.1.39 | slg:SLGD_01568 | -
O-Phospho-L-homoserine phospho-lyase (adding water) | O-Phospho-L-homoserine + H2O => Phosphate + L-Threonine | cytosol | 4.2.3.1, 4.2.99.2 | slg:SLGD_01569 | -
L-serine dehydratase | L-Threonine => NH3 + 2-Oxobutyrate | cytosol | 4.3.1.19 | slg:SLGD_02330 or slg:SLGD_00961 | -
Tryptophan Synthase | L-Serine + Indoleglycerol phosphate <=> H2O + L-Tryptophan + Glyceraldehyde3-phosphate | cytosol | 4.2.1.20 | slg:SLGD_01470 or slg:SLGD_01469 | -
Creatine amidinohydrolase | Creatine + H2O => Sarcosine + Urea | cytosol | 3.5.3.3 | mamo:A6B35_32655 | -
R09800 | Ectoine + H2O <=> (2S)-2-acetamido-4-aminobutanoate | cytosol | 3.5.4.44 | bco:Bcell_3360 or bfd:NCTC4823_03387 | -